One subsystem of 39490.0 (lanl/friendlyNets), a genome-scale metabolic model of Eubacterium ramulus: 7 reactions and 7 genes.
The model file names no subsystems; reactions are grouped by the subsystem or pathway that their identifiers have in BiGG, VMH, KEGG or MetaCyc, so a group may be only a fragment of its pathway.

1. UDP-glucose:NAD+ 6-oxidoreductase, EC 1.1.1.22
   UDP-glucose + H2O + 2 NAD <-> UDPglucuronate + 2 NADH + 3 H+  (cytosol)
   Genes: WP_109214528.1

2. ATP:D-xylulose 5-phosphotransferase, EC 2.7.1.17
   D-Lyxulose + ATP -> D-Xylulose5-phosphate + ADP + H+  (cytosol)
   Genes: WP_270367777.1

3. L-ribulose-5-phosphate 4-epimerase, EC 5.1.3.4
   L-ribulose-5-phosphate <-> D-Xylulose5-phosphate  (cytosol)
   Genes: WP_109216594.1 or WP_118701905.1

4. ATP:D-ribulose 5-phosphotransferase, EC 2.7.1.16, 2.7.1.47
   D-Ribulose + ATP -> ADP + H+ + D-Ribulose5-phosphate  (cytosol)
   Genes: WP_177957790.1

5. L-Arabinose aldose-ketose-isomerase, EC 5.3.1.4
   L-Arabinose <-> L-Ribulose  (cytosol)
   Genes: WP_118701906.1

6. ATP:L-ribulose 5-phosphotransferase, EC 2.7.1.16
   ATP + L-Ribulose -> ADP + H+ + L-ribulose-5-phosphate  (cytosol)
   Genes: WP_177957790.1

7. 2-Dehydro-3-deoxy-D-gluconate:NAD+ 5-oxidoreductase, EC 1.1.1.125, 1.1.1.127
   2-keto-3-deoxygluconate + NAD <-> 2,5-Diketo-3-deoxy-D-gluconate + NADH + H+  (cytosol)
   Genes: WP_270363059.1

Genes: WP_109214528.1, WP_270367777.1, WP_109216594.1, WP_118701905.1, WP_177957790.1, WP_118701906.1, WP_270363059.1

Subsystem: Pentose and glucuronate interconversions